Psychrobacter_sp_A36_bc80_testmultiplegenomes (TheMEMOLab/SalmonMicrobialGenomeAtlas_SMGA): genome-scale metabolic model of an organism or community that the file does not name
File Psychrobacter_sp_A36_bc80_testmultiplegenomes.mat in the GitHub repository TheMEMOLab/SalmonMicrobialGenomeAtlas_SMGA.

The model has 1169 reactions, 1114 metabolites and 1031 genes. Metabolites by compartment: cytosol 1029, extracellular space 85.
The model file names no subsystems; reactions are grouped by the subsystem or pathway that their identifiers have in BiGG, VMH, KEGG or MetaCyc, so a group may be only a fragment of its pathway.

Subsystems (reactions, genes):
- Reactions with no subsystem: 315, 286
- Transport: 105, 152
- Exchange/demand reaction: 82, 0
- Purine metabolism: 62, 76
- Pyrimidine metabolism: 39, 35
- Fatty acid biosynthesis: 33, 22
- Glycine, serine and threonine metabolism: 24, 33
- Arginine and proline metabolism: 21, 32
- Porphyrin and chlorophyll metabolism: 21, 20
- Phenylalanine, tyrosine and tryptophan biosynthesis: 19, 21
- Lipopolysaccharide biosynthesis: 18, 16
- Alanine, aspartate and glutamate metabolism: 17, 42
- Glycolysis / Gluconeogenesis: 16, 41
- Nicotinate and nicotinamide metabolism: 15, 27
- Cysteine and methionine metabolism: 15, 25
- Ubiquinone and other terpenoid-quinone biosynthesis: 15, 15
- Fatty acid elongation: 14, 19
- Pantothenate and CoA biosynthesis: 12, 12
- Fatty Acid Degradation: 12, 29
- Folate biosynthesis: 12, 12
- Lysine biosynthesis: 12, 12
- Pyruvate metabolism: 11, 19
- Citrate cycle (TCA cycle): 11, 17
- Valine, leucine and isoleucine degradation: 11, 24
- Valine, leucine and isoleucine biosynthesis: 11, 17
- Histidine metabolism: 11, 19
- Terpenoid backbone biosynthesis: 10, 6
- Riboflavin metabolism: 9, 11
- Propanoate metabolism: 9, 22
- Pentose phosphate pathway: 9, 13
- Vitamin B6 metabolism: 8, 7
- Thiamine metabolism: 8, 7
- One carbon pool by folate: 8, 8
- biotin biosynthesis I: 8, 8
- Glyoxylate and dicarboxylate metabolism: 7, 13
- Peptidoglycan biosynthesis: 7, 6
- Amino sugar and nucleotide sugar metabolism: 6, 6
- Glutathione metabolism: 6, 13
- Phenylalanine metabolism: 6, 22
- Glycerophospholipid metabolism: 6, 9
- Exchange and demand reactions: 5, 0
- Methane metabolism: 5, 14
- Biotin metabolism: 5, 4
- Streptomycin biosynthesis: 5, 5
- molybdenum cofactor biosynthesis: 5, 5
- Nitrogen metabolism: 4, 5
- superpathway of chorismate metabolism: 4, 3
- Lysine degradation: 4, 3
- beta-Alanine metabolism: 4, 11
- Glycerolipid metabolism: 4, 15
- Fructose and mannose metabolism: 4, 7
- D-Glutamine and D-glutamate metabolism: 3, 4
- Synthesis and degradation of ketone bodies: 3, 5
- Benzoate degradation: 3, 4
- Taurine and hypotaurine metabolism: 2, 3
- Pentose and glucuronate interconversions: 2, 4
- D-Alanine metabolism: 2, 2
- Carbon fixation pathways in prokaryotes: 2, 3
- Sulfur metabolism: 2, 4
- Carbon fixation in photosynthetic organisms: 2, 10
- Inositol phosphate metabolism: 2, 1
- Butanoate metabolism: 2, 13
- Tyrosine metabolism: 2, 5
- adenosylcobalamin biosynthesis II (aerobic): 2, 3
- long-chain fatty acid activation: 2, 8
- Lipoic acid metabolism: 2, 1
- glycerol-3-phosphate to cytochrome bo oxidase electron transfer: 2, 2
- Lipid A-core biosynthesis (E. coli K-12): 2, 0
- aerobic respiration I (cytochrome c): 2, 14
- (aminomethyl)phosphonate degradation: 1, 1
- iron reduction and absorption: 1, 0
- pyruvate fermentation to acetate and lactate I: 1, 7
- pyruvate fermentation to ethanol II: 1, 2
- superoxide radicals degradation: 1, 3
- Galactose metabolism: 1, 2
- trehalose biosynthesis I: 1, 1
- beta-alanine biosynthesis II: 1, 3
- superpathway of (Kdo)2-lipid A biosynthesis: 1, 2
- sedoheptulose bisphosphate bypass: 1, 0
- L-lysine biosynthesis I: 1, 1
- L-valine degradation I: 1, 1
- Starch and sucrose metabolism: 1, 1
- phenylmercury acetate degradation: 1, 2
- Aminobenzoate degradation: 1, 1
- Biosynthesis of siderophore group nonribosomal peptides: 1, 2
- Selenocompound metabolism: 1, 1
- Caprolactam degradation: 1, 1
- aminopropanol phosphate biosynthesis II: 1, 1
- Cyanoamino acid metabolism: 1, 2
- Tryptophan metabolism: 1, 0
- rubber biosynthesis: 1, 1
- formaldehyde oxidation II (glutathione-dependent): 1, 5
- Geraniol degradation: 1, 1
- 9-decynoate biosynthesis: 1, 1
- ATP biosynthesis: 1, 9
- superpathway of histidine, purine, and pyrimidine biosynthesis: 1, 1
- sporopollenin precursors biosynthesis: 1, 2
- Biosynthesis of unsaturated fatty acids: 1, 2
- superpathway of methylglyoxal degradation: 1, 1
- superpathway of phospholipid biosynthesis I (bacteria): 1, 2
- thiamine diphosphate biosynthesis I (E. coli): 1, 1
- lipoate biosynthesis and incorporation III (Bacillus): 1, 1
- L-lysine degradation VII: 1, 0
- thiazole biosynthesis II (aerobic bacteria): 1, 1
- biotin biosynthesis II: 1, 1
- pyoverdine I biosynthesis: 1, 1
- arsenic detoxification (yeast): 1, 1
- methylerythritol phosphate pathway I: 1, 2
- methanogenesis from H2 and CO2: 1, 2

Biomass reaction GramNegativeBiomass auto biomass: 40.1102 ATP + 35.5403 H2O + 0.00280616 Thiamine diphosphate + 0.00280616 Riboflavin + 0.00280616 Fe2+ + 0.00280616 Iron (Fe3+) + 0.00280616 Nicotinamide adenine dinucleotide + 0.00280616 Nicotinamide adenine dinucleotide phosphate + 0.219088 L-Glutamate + 0.219088 L-Glutamine + 0.00280616 Reduced glutathione + 0.00280616 Coenzyme A + 0.0908319 UTP + 0.00280616 FMN + 0.00280616 Flavin adenine dinucleotide oxidized + 0.00280616 Pyridoxal 5'-phosphate + 0.127801 L-Methionine + 0.00280616 S-Adenosyl-L-methionine + 0.179456 L-Serine + 0.427934 L-Alanine + 0.00280616 Protoheme + 0.135407 GTP + 0.200831 L-Aspartate + 0.00280616 UDP-N-acetyl-D-glucosamine + 0.285438 L-Lysine + 0.200831 L-Asparagine + 0.50987 Glycine + 0.0841036 CTP + 0.00280616 Sulfate + 0.00280616 Putrescine + 0.184355 L-Proline + 0.0472019 L-Tryptophan + 0.154519 L-Phenylalanine + 0.120677 L-Tyrosine + 0.0761465 L-Cysteine + 0.00280616 5,6,7,8-Tetrahydrofolate + 0.00280616 10-Formyltetrahydrofolate + 0.00280616 5-Methyltetrahydrofolate + 0.211073 L-Threonine + 0.00280616 Biotin + 0.246697 L-Arginine + 0.375389 L-Leucine + 0.0182649 DATP + 0.0792636 L-Histidine + 0.352233 L-Valine + 0.00280616 Adenosylcobalamin + 0.0137788 DGTP + 0.0182649 DTTP + 0.241799 L-Isoleucine + 0.0137788 DCTP + 0.00280616 Siroheme + 0.0250106 Undecaprenyl diphosphate + 0.00280616 Zinc + 0.00280616 Spermidine + 0.00280616 Potassium + 0.00280616 ACP + 0.00280616 Calcium + 0.00280616 Copper + 0.00280616 Magnesium + 0.00280616 Manganese + 0.00280616 Chloride + 0.00280616 Co2+ + 0.00280616 Ubiquinone-8 + 0.00280616 Menaquinone 8 + 0.00280616 2-Demethylmenaquinone 8 + 0.0250106 Core oligosaccharide lipid A + 0.0311453 Phosphatidylglycerol (dioctadecanoyl, n-C18:0) + 0.0311453 Phosphatidylethanolamine (dioctadecanoyl, n-C18:0) + 0.0250106 PGP + 0.0311453 Cardiolipin (tetraoctadecanoyl, n-C18:0) + proteinsynth + dnarep + rnatrans => 40 H+ + 40 ADP + 39.9972 Phosphate + Biomass: total + 0.484605 Diphosphate + 0.00280616 5,6-Dimethylbenzimidazole + 0.00280616 Cobinamide + 0.00280616 Apoprotein + 0.0250106 PGPm1